Glutathione metabolism in Helicobacter pylori Hp H 45
Subsystem of AGORA2 Helicobacter pylori Hp H 45, a genome-scale metabolic model of Helicobacter pylori Hp H 45, version 2.01. It holds 8 reactions and 5 genes.
Reactions are grouped by the subsystem they have in other AGORA2 strains.

1. (5-Glutamyl)-peptide:amino-acid 5-glutamyltransferase (5GLUP5T1), EC 2.3.2.2
   L-3-Cyanoalanine + L-glutamate + H+ ⇌ gamma-Glutamyl-beta-cyanoalanine + H2O  (cytoplasm)
   Genes: AYS09_RS02300

2. (5-Glutamyl)-peptide:amino-acid 5-glutamyltransferase (5GLUP5T2), EC 2.3.2.2
   L-3-Cyanoalanine + L-glutamate + 2 H+ → gamma-Glutamyl-3-aminopropiononitrile + CO2 + H2O  (cytoplasm)
   Genes: AYS09_RS02300

3. Alanyl Aminopeptidase (Cys-Gly) (AMPTASECG), EC 3.4.11.1, 3.4.11.2, 3.4.11.23, 3.4.13.-, 3.4.13.18
   L-cysteinylglycine + H2O → L-cysteine + Glycine  (cytoplasm)
   Genes: AYS09_RS05820 or AYS09_RS03010

4. Gamma-Glutamylcysteine Synthetase (GLUCYS), EC 6.3.2.2
   ATP + L-cysteine + L-glutamate → ADP + gamma-L-Glutamyl-L-cysteine + H+ + phosphate  (cytoplasm)

5. Glutathione Synthetase (GTHS), EC 6.3.2.3
   ATP + gamma-L-Glutamyl-L-cysteine + Glycine → ADP + Reduced glutathione + H+ + phosphate  (cytoplasm)

6. Glutathione:poly(4-glutamyl-cysteinyl)glycine 4-glutamylcysteinyltransferase (PGCGGCT)
   (gamma-Glutamylcysteine)n-glycine + Reduced glutathione ⇌ [Glu(-Cys)]n+1-Gly + Glycine  (cytoplasm)
   Genes: WP_001254535.1

7. Gamma-glutamyltransferase (GGTA), EC 2.3.2.2
   L-cysteinylglycine + L-glutamate → Reduced glutathione + H2O  (cytoplasm)
   Genes: AYS09_RS02300

8. trypanothione:hydroperoxide oxidoreductase (TPTHOR)
   N1,N8-Bis(glutathionyl)spermidine + Hydroperoxide ⇌ H2O + ROH + Trypanothione disulfide  (cytoplasm)
   Genes: WP_000412967.1